One subsystem of output_orthofinder_from_ec042 (PaulineGHG/aucomana), a genome-scale metabolic model of an organism or community that the file does not name: 13 reactions and 18 genes.

- (S)-malate + NAD+ -> pyruvate + CO2 + NADH in the cytosol. NAD-dependent malic enzyme, encoded by EcHS_A1564.
- H2O + ATP + pyruvate <-> 2 H+ + phosphate + phosphoenolpyruvate + AMP in the cytosol. phosphoenolpyruvate synthase (pyruvate, water dikinase (PEP synthase), encoded by EcHS_A1781.
- 2-phospho-D-glycerate <-> H2O + phosphoenolpyruvate in the cytosol. enolase, encoded by EcHS_A2923.
- 2-phospho-D-glycerate <-> 3-phospho-D-glycerate in the cytosol. phosphoglycerate mutase 2, encoded by (EcHS_A3824) or (EcHS_A4631).
- 3-phospho-D-glycerate + ATP <-> 3-phospho-D-glyceroyl phosphate + ADP in the cytosol. phosphoglycerate kinase, encoded by EcHS_A3084.
- D-glyceraldehyde 3-phosphate + phosphate + NAD+ <-> H+ + 3-phospho-D-glyceroyl phosphate + NADH in the cytosol. glyceraldehyde-3-phosphate dehydrogenase C, encoded by (EcHS_A1499) or (EcHS_A1864).
- β-D-fructose 1,6-bisphosphate <-> glycerone phosphate + D-glyceraldehyde 3-phosphate in the cytosol. fructose-bisphosphate aldolase class 2, encoded by (EcHS_A3083) or (EcHS_A2233).
- D-glyceraldehyde 3-phosphate <-> glycerone phosphate in the cytosol. triosephosphate isomerase, encoded by EcHS_A4150.
- β-D-fructose 1,6-bisphosphate + H2O -> phosphate + β-D-fructofuranose 6-phosphate in the cytosol. fructose-1,6-bisphosphatase class II, encoded by (EcHS_A3088) or (EcHS_A4485) or (EcHS_A4156).
- D-glucopyranose 6-phosphate <-> β-D-fructofuranose 6-phosphate in the cytosol. glucose-6-phosphate isomerase, encoded by EcHS_A4264.
- (S)-malate + NAD+ <-> oxaloacetate + NADH + H+ in the cytosol. NAD-dependent malic enzyme, encoded by (EcHS_A3425) or (EcHS_A1564).
- oxaloacetate + ATP -> phosphoenolpyruvate + ADP + CO2 in the cytosol. phosphoenolpyruvate carboxykinase [ATP], encoded by EcHS_A3600.
- (S)-malate + NADP+ -> pyruvate + CO2 + NADPH in the cytosol. NADP-dependent malic enzyme, encoded by EcHS_A2592.

Genes: EcHS_A1564, EcHS_A2923, EcHS_A3824, EcHS_A4631, EcHS_A3083, EcHS_A2233, EcHS_A3088, EcHS_A4485, EcHS_A4156, EcHS_A1499, EcHS_A1864, EcHS_A3425, EcHS_A2592, EcHS_A3600, EcHS_A1781, EcHS_A4264, EcHS_A3084, EcHS_A4150

Subsystem: gluconeogenesis I